Pyrimidine metabolism in Saccharomyces cerevisiae S288C
Subsystem of The Consensus Genome-Scale Metabolic Model of Yeast (SysBioChalmers/overflow), a genome-scale metabolic model of Saccharomyces cerevisiae S288C. It holds 106 reactions and 36 genes.

- 0.0108925 prot_P07259 + 2 ATP + bicarbonate + H2O + L-glutamine → 2 ADP + carbamoyl phosphate + 2 H+ + L-glutamate + phosphate in the cytoplasm. carbamoyl-phosphate synthase (glutamine-hydrolysing) (EC 2.1.3.2, 6.3.5.5), encoded by URA2 [YJL130C].
- 0.16323 prot_P07259 + carbamoyl phosphate + L-aspartate → H+ + N-carbamoyl-L-aspartate + phosphate in the cytoplasm. aspartate carbamoyltransferase (EC 2.1.3.2, 6.3.5.5), encoded by URA2 [YJL130C].
- 0.179744 prot_P20051 + H+ + N-carbamoyl-L-aspartate → (S)-dihydroorotate + H2O in the cytoplasm. dihydroorotase (reversible) (EC 3.5.2.3), encoded by URA4 [YLR420W]. PMID 2897615.
- 5.89371 prot_P20051 + (S)-dihydroorotate + H2O → H+ + N-carbamoyl-L-aspartate in the cytoplasm. dihydroorotase (EC 3.5.2.3), encoded by URA4 [YLR420W]. PMID 2897615.
- 1.13729 prot_P28272 + (S)-dihydroorotate + fumarate → orotate + succinate in the cytoplasm. dihydoorotic acid dehydrogenase (EC 1.3.98.1), encoded by URA1 [YKL216W]. PMID 1409592.
- 0.00193863 prot_P13298 + orotate + PRPP → diphosphate + orotidine 5'-(dihydrogen phosphate) in the cytoplasm. orotate phosphoribosyltransferase (reversible) (EC 2.4.2.10), encoded by URA5 [YML106W].
- 5.27009 prot_P13298 + diphosphate + orotidine 5'-(dihydrogen phosphate) → orotate + PRPP in the cytoplasm. orotate phosphoribosyltransferase (EC 2.4.2.10), encoded by URA5 [YML106W].
- 0.00195018 prot_P30402 + orotate + PRPP → diphosphate + orotidine 5'-(dihydrogen phosphate) in the cytoplasm. orotate phosphoribosyltransferase (reversible) (EC 2.4.2.10), encoded by URA10 [YMR271C].
- 5.3015 prot_P30402 + diphosphate + orotidine 5'-(dihydrogen phosphate) → orotate + PRPP in the cytoplasm. orotate phosphoribosyltransferase (EC 2.4.2.10), encoded by URA10 [YMR271C].
- 1.11995 prot_P18562 + PRPP + uracil → diphosphate + UMP in the cytoplasm. uracil phosphoribosyltransferase (EC 2.4.2.9), encoded by FUR1 [YHR128W].
- 0.0293561 prot_P15700 + ATP + UMP → ADP + UDP in the cytoplasm. UMP kinase (EC 2.7.4.14), encoded by URA6 [YKL024C].
- 0.0142495 prot_P03962 + H+ + orotidine 5'-(dihydrogen phosphate) → CO2 + UMP in the cytoplasm. orotidine-5'-phosphate decarboxylase (EC 4.1.1.23), encoded by URA3 [YEL021W].
- 3.66179 prot_P03965 + 1.34048 prot_P07258 + 2 ATP + bicarbonate + H2O + L-glutamine → 2 ADP + carbamoyl phosphate + 2 H+ + L-glutamate + phosphate in the cytoplasm. carbamoyl-phosphate synthase (glutamine-hydrolysing) (EC 2.1.3.2, 6.3.5.5), encoded by CPA2 [YJR109C] and CPA1 [YOR303W].
- 0.246711 prot_P40009 + H2O + UDP → H+ + phosphate + UMP in the cytoplasm. nucleoside diphosphatase (EC 3.6.1.5), encoded by YND1 [YER005W]. PMID 10409709.
- 0.00412112 prot_P32621 [cytoplasm] + H2O [Golgi] + UDP [Golgi] → H+ [Golgi] + phosphate [Golgi] + UMP [Golgi]. nucleoside diphosphatase (EC 3.6.1.42), encoded by GDA1 [YEL042W].
- 0.0148555 prot_P36010 + ATP + UDP → ADP + UTP in the cytoplasm. nucleoside-diphosphate kinase (ATP:UDP) (EC 2.7.4.6), encoded by YNK1 [YKL067W].
- 0.56348 prot_P28274 + ATP + H2O + L-glutamine + UTP → ADP + CTP + 2 H+ + L-glutamate + phosphate in the cytoplasm. CTP synthase (glutamine) (EC 6.3.4.2), encoded by URA7 [YBL039C].
- 0.00661109 prot_P40009 + CTP + H2O → CDP + H+ + phosphate in the cytoplasm. nucleoside triphosphatase (EC 3.6.1.5), encoded by YND1 [YER005W].
- 0.00661109 prot_P40009 + CDP + H2O → CMP + H+ + phosphate in the cytoplasm. nucleoside diphosphatase (EC 3.6.1.5), encoded by YND1 [YER005W].
- 0.0148555 prot_P36010 + ATP + CDP → ADP + CTP in the cytoplasm. nucleoside diphosphate kinase (EC 2.7.4.6), encoded by YNK1 [YKL067W].
- 3.574 prot_P22803 + CTP + H+ + TRX1 → dCTP + H2O + TRX1 disulphide in the cytoplasm. ribonucleoside-triphosphate reductase (CTP), encoded by TRX2 [YGR209C]. alternative MetaNetX ID MNXR137378 (PR #220) | model.S(601,742) curated (PR #222)
- 1.73713 prot_P06773 + dCTP + H+ + H2O → ammonium + dUTP in the cytoplasm. dCTP deaminase (EC 3.5.4.12), encoded by DCD1 [YHR144C].
- 0.0060822 prot_P47119 + dUTP + H2O → diphosphate + dUMP + H+ in the cytoplasm. dUTP diphosphatase (EC 3.6.1.23), encoded by HAM1 [YJR069C].
- 0.00707262 prot_P06773 + ammonium + dUMP → dCMP + H+ + H2O in the cytoplasm. dCMP deaminase (reversible) (EC 3.5.4.12), encoded by DCD1 [YHR144C].
- 0.00707262 prot_P06773 + dCMP + H+ + H2O → ammonium + dUMP in the cytoplasm. dCMP deaminase (EC 3.5.4.12), encoded by DCD1 [YHR144C].
- 0.202818 prot_P06785 + 5,10-methylenetetrahydrofolate + dUMP → dihydrofolic acid + dTMP in the cytoplasm. thymidylate synthase (EC 2.1.1.45), encoded by CDC21 [YOR074C].
- 0.179987 prot_P00572 + ATP + dTMP → ADP + dTDP in the cytoplasm. dTMP kinase (EC 2.7.4.9), encoded by CDC8 [YJR057W].
- 0.358542 prot_P36010 + ATP + dTDP → ADP + dTTP in the cytoplasm. nucleoside diphosphate kinase (EC 2.7.4.6), encoded by YNK1 [YKL067W].
- 2.01924 prot_P53144 + dTMP + H2O → phosphate + thymidine in the cytoplasm. 5'-nucleotidase (dTMP), encoded by YGK1 [YGL101W].
- 0.966042 prot_standard + ATP + thymidine → ADP + dTMP + H+ in the cytoplasm. thymidine kinase (ATP:thymidine), no gene assigned.
- 2.20123 prot_P38331 + dTMP + H2O → phosphate + thymidine in the cytoplasm. 5'-nucleotidase (dTMP), encoded by YBR242W.
- 1.09832 prot_P15700 + ATP + dUMP → ADP + dUDP in the cytoplasm. uridylate kinase (dUMP) (EC 2.7.4.14), encoded by URA6 [YKL024C].
- 0.0148555 prot_P36010 + ATP + dUDP → ADP + dUTP in the cytoplasm. nucleoside diphosphate kinase (EC 2.7.4.6), encoded by YNK1 [YKL067W].
- 0.442911 prot_P33317 + dUTP + H2O → diphosphate + dUMP + H+ in the cytoplasm. dUTP diphosphatase (EC 3.6.1.23), encoded by DUT1 [YBR252W].
- 0.966042 prot_standard + dUMP + H2O → 2'-deoxyuridine + phosphate in the cytoplasm. 5'-nucleotidase (dUMP), no gene assigned.
- 0.966042 prot_standard + 2'-deoxyuridine + ATP → ADP + dUMP + H+ in the cytoplasm. deoxyuridine kinase (ATP:deoxyuridine), no gene assigned.
- 0.358542 prot_P36010 + ADP + dUTP → ATP + dUDP in the cytoplasm. nucleoside diphosphate kinase (reversible) (EC 2.7.4.6), encoded by YNK1 [YKL067W].
- 2.01924 prot_P53144 + dCMP + H2O → deoxycytidine + phosphate in the cytoplasm. 5'-nucleotidase (dCMP), encoded by YGK1 [YGL101W].
- 0.294098 prot_Q06549 + deoxycytidine + H+ + H2O → 2'-deoxyuridine + ammonium in the cytoplasm. deoxycytidine deaminase (EC 3.5.4.5), encoded by CDD1 [YLR245C].
- 2.20123 prot_P38331 + dCMP + H2O → deoxycytidine + phosphate in the cytoplasm. 5'-nucleotidase (dCMP), encoded by YBR242W.
- 0.0872641 prot_P15700 + ATP + dCMP → ADP + dCDP in the cytoplasm. cytidylate kinase (dCMP), encoded by URA6 [YKL024C].
- 0.0148555 prot_P36010 + ATP + dCDP → ADP + dCTP in the cytoplasm. nucleoside diphosphate kinase (EC 2.7.4.6), encoded by YNK1 [YKL067W].
- 0.644612 prot_P15700 + ADP + dCDP → ATP + dCMP in the cytoplasm. cytidylate kinase (dCMP) (reversible), encoded by URA6 [YKL024C].
- 2.14386 prot_P21524 + CDP + H+ + TRX1 → dCDP + H2O + TRX1 disulphide in the cytoplasm. ribonucleotide reductase (EC 1.17.4.1), encoded by RNR1 [YER070W]. alternative MetaNetX ID MNXR137339 (PR #220) | model.S(601,747) curated (PR #222)
- 0.862511 prot_P49723 + CDP + H+ + TRX1 → dCDP + H2O + TRX1 disulphide in the cytoplasm. ribonucleotide reductase (EC 1.17.4.1), encoded by RNR4 [YGR180C]. alternative MetaNetX ID MNXR137339 (PR #220) | model.S(601,747) curated (PR #222)
- 2.09981 prot_P21672 + CDP + H+ + TRX1 → dCDP + H2O + TRX1 disulphide in the cytoplasm. ribonucleotide reductase (EC 1.17.4.1), encoded by RNR3 [YIL066C]. alternative MetaNetX ID MNXR137339 (PR #220) | model.S(601,747) curated (PR #222)
- 0.993691 prot_P09938 + CDP + H+ + TRX1 → dCDP + H2O + TRX1 disulphide in the cytoplasm. ribonucleotide reductase (EC 1.17.4.1), encoded by RNR2 [YJL026W]. alternative MetaNetX ID MNXR137339 (PR #220) | model.S(601,747) curated (PR #222)
- 0.561747 prot_P38627 + ATP + H2O + L-glutamine + UTP → ADP + CTP + 2 H+ + L-glutamate + phosphate in the cytoplasm. CTP synthase (glutamine) (EC 6.3.4.2), encoded by URA8 [YJR103W].
- 0.56348 prot_P28274 + ammonium + ATP + UTP → ADP + CTP + 2 H+ + phosphate in the cytoplasm. CTP synthase (NH3) (EC 6.3.4.2), encoded by URA7 [YBL039C].
- 0.561747 prot_P38627 + ammonium + ATP + UTP → ADP + CTP + 2 H+ + phosphate in the cytoplasm. CTP synthase (NH3) (EC 6.3.4.2), encoded by URA8 [YJR103W].
- 0.193026 prot_P40009 + H2O + UTP → H+ + phosphate + UDP in the cytoplasm. nucleoside triphosphatase (EC 3.6.1.5), encoded by YND1 [YER005W]. PMID 10409709.
- 3.73332 prot_P22803 + H+ + UTP + TRX1 → dUTP + H2O + TRX1 disulphide in the cytoplasm. ribonucleoside-triphosphate reductase (UTP), encoded by TRX2 [YGR209C]. alternative MetaNetX ID MNXR137379 (PR #220) | model.S(601,744) curated (PR #222)
- 2.14386 prot_P21524 [cytoplasm] + CDP [nucleus] + H+ [nucleus] + TRX1 [nucleus] → dCDP [nucleus] + H2O [nucleus] + TRX1 disulphide [nucleus]. ribonucleotide reductase (EC 1.17.4.1), encoded by RNR1 [YER070W]. alternative MetaNetX ID MNXR137339 (PR #220) | model.S(607,748) curated (PR #222)
- 0.862511 prot_P49723 [cytoplasm] + CDP [nucleus] + H+ [nucleus] + TRX1 [nucleus] → dCDP [nucleus] + H2O [nucleus] + TRX1 disulphide [nucleus]. ribonucleotide reductase (EC 1.17.4.1), encoded by RNR4 [YGR180C]. alternative MetaNetX ID MNXR137339 (PR #220) | model.S(607,748) curated (PR #222)
- 2.09981 prot_P21672 [cytoplasm] + CDP [nucleus] + H+ [nucleus] + TRX1 [nucleus] → dCDP [nucleus] + H2O [nucleus] + TRX1 disulphide [nucleus]. ribonucleotide reductase (EC 1.17.4.1), encoded by RNR3 [YIL066C]. alternative MetaNetX ID MNXR137339 (PR #220) | model.S(607,748) curated (PR #222)
- 0.993691 prot_P09938 [cytoplasm] + CDP [nucleus] + H+ [nucleus] + TRX1 [nucleus] → dCDP [nucleus] + H2O [nucleus] + TRX1 disulphide [nucleus]. ribonucleotide reductase (EC 1.17.4.1), encoded by RNR2 [YJL026W]. alternative MetaNetX ID MNXR137339 (PR #220) | model.S(607,748) curated (PR #222)
- 0.0293561 prot_P15700 [cytoplasm] + ATP [nucleus] + UMP [nucleus] → ADP [nucleus] + UDP [nucleus]. UMP kinase (EC 2.7.4.14), encoded by URA6 [YKL024C].
- 1.09832 prot_P15700 [cytoplasm] + ATP [nucleus] + dUMP [nucleus] → ADP [nucleus] + dUDP [nucleus]. uridylate kinase (dUMP) (EC 2.7.4.14), encoded by URA6 [YKL024C].
- 0.966042 prot_standard + CMP + H2O → cytosine + ribose-5-phosphate in the cytoplasm. CMP nucleosidase, no gene assigned.
- 0.0286062 prot_Q12178 + cytosine + H+ + H2O → ammonium + uracil in the cytoplasm. cytosine deaminase (EC 3.5.4.1), encoded by FCY1 [YPR062W].
- 17.1865 prot_P31115 + ribose-5-phosphate + uracil → H2O + pseudouridine 5'-phosphate in the cytoplasm. yUMP synthetase (EC 5.4.99.-, 5.4.99.25, 5.4.99.44, 5.4.99.45), encoded by DEG1 [YFL001W].
- 69.5083 prot_P31115 + H2O + pseudouridine 5'-phosphate → ribose-5-phosphate + uracil in the cytoplasm. yUMP synthetase (reversible) (EC 5.4.99.-, 5.4.99.25, 5.4.99.44, 5.4.99.45), encoded by DEG1 [YFL001W].
- 62.5716 prot_P53167 + ribose-5-phosphate + uracil → H2O + pseudouridine 5'-phosphate in the cytoplasm. yUMP synthetase (EC 5.4.99.-, 5.4.99.25, 5.4.99.44, 5.4.99.45), encoded by PUS2 [YGL063W].
- 232.755 prot_P53167 + H2O + pseudouridine 5'-phosphate → ribose-5-phosphate + uracil in the cytoplasm. yUMP synthetase (reversible) (EC 5.4.99.-, 5.4.99.25, 5.4.99.44, 5.4.99.45), encoded by PUS2 [YGL063W].
- 16.1229 prot_P48567 + ribose-5-phosphate + uracil → H2O + pseudouridine 5'-phosphate in the cytoplasm. yUMP synthetase (EC 5.4.99.-, 5.4.99.25, 5.4.99.44, 5.4.99.45), encoded by PUS4 [YNL292W].
- 16.1229 prot_P48567 + H2O + pseudouridine 5'-phosphate → ribose-5-phosphate + uracil in the cytoplasm. yUMP synthetase (reversible) (EC 5.4.99.-, 5.4.99.25, 5.4.99.44, 5.4.99.45), encoded by PUS4 [YNL292W].
- 23.6465 prot_Q12211 + ribose-5-phosphate + uracil → H2O + pseudouridine 5'-phosphate in the cytoplasm. yUMP synthetase (EC 5.4.99.-, 5.4.99.25, 5.4.99.44, 5.4.99.45), encoded by PUS1 [YPL212C].
- 23.6465 prot_Q12211 + H2O + pseudouridine 5'-phosphate → ribose-5-phosphate + uracil in the cytoplasm. yUMP synthetase (reversible) (EC 5.4.99.-, 5.4.99.25, 5.4.99.44, 5.4.99.45), encoded by PUS1 [YPL212C].
- 0.966042 prot_standard + alpha-D-ribose 1-phosphate(2-) + uracil → phosphate + uridine in the cytoplasm. pyrimidine-nucleoside phosphorylase (uracil) (reversible), no gene assigned.
- 1.42067 prot_Q12084 + ATP + uridine → ADP + H+ + UMP in the cytoplasm. uridine kinase (ATP:uridine) (EC 2.7.1.48), encoded by DAS2 [YDR020C].
- 3.00726 prot_P27515 + ATP + uridine → ADP + H+ + UMP in the cytoplasm. uridine kinase (ATP:uridine) (EC 2.7.1.48), encoded by URK1 [YNR012W].
- 1.42067 prot_Q12084 + GTP + uridine → GDP + H+ + UMP in the cytoplasm. uridine kinase (GTP:uridine) (EC 2.7.1.48), encoded by DAS2 [YDR020C].
- 3.00726 prot_P27515 + GTP + uridine → GDP + H+ + UMP in the cytoplasm. uridine kinase (GTP:uridine) (EC 2.7.1.48), encoded by URK1 [YNR012W].
- 0.966042 prot_standard + phosphate + uridine → alpha-D-ribose 1-phosphate(2-) + uracil in the cytoplasm. pyrimidine-nucleoside phosphorylase (uracil), no gene assigned.
- 0.527222 prot_Q04179 + H2O + uridine → D-ribose + uracil in the cytoplasm. uridine hydrolase (EC 3.2.2.3), encoded by URH1 [YDR400W]. PMID 23670538.
- 0.0155373 prot_P15700 + ATP + CMP → ADP + CDP in the cytoplasm. cytidylate kinase (CMP), encoded by URA6 [YKL024C].
- 0.966042 prot_standard + H2O + uridine 2'-phosphate → phosphate + uridine in the cytoplasm. alkaline phosphatase (EC 3.1.3.-), no gene assigned. added after the Biolog update (PR #149); rhea:37355;uridine 2'-phosphate_P Source
- 0.966042 prot_standard + H2O + 3'-UMP → phosphate + uridine in the cytoplasm. Uridine 3'-monophosphate phosphohydrolase (EC 3.1.3.6), no gene assigned. added after the Biolog update (PR #149); rhea:27890;3'-UMP_P Source
- 0.966042 prot_standard + H2O + cytidine 2'-phosphate → cytidine + phosphate in the cytoplasm. alkaline phosphatase (EC 3.1.3.-), no gene assigned. added after the Biolog update (PR #149); rhea:37351;cytidine 2'-phosphate_P Source
- 0.347273 prot_Q06549 + cytidine + H+ + H2O → ammonium + uridine in the cytoplasm. cytidine deaminase (EC 3.5.4.5), encoded by CDD1 [YLR245C].
- 3.63669 prot_P27515 + cytidine + GTP → CMP + GDP + H+ in the cytoplasm. cytidine kinase (GTP) (EC 2.7.1.48), encoded by URK1 [YNR012W].
- 3.63669 prot_P27515 + ATP + cytidine → ADP + CMP + H+ in the cytoplasm. cytidine kinase (ATP) (EC 2.7.1.48), encoded by URK1 [YNR012W]. New rxns from databases curation (PR #304)
- 1.71802 prot_Q12084 + ATP + cytidine → ADP + CMP + H+ in the cytoplasm. cytidine kinase (ATP) (EC 2.7.1.48), encoded by DAS2 [YDR020C]. New rxns from databases curation (PR #304)
- 0.0941468 prot_Q04179 + cytidine + H2O → cytosine + D-ribose in the cytoplasm. cytidine nucleosidase (EC 3.2.2.3), encoded by URH1 [YDR400W]. New rxns from databases curation (PR #304)
- 0.966042 prot_standard + H2O + thymidine 3'-monophosphate → phosphate + thymidine in the cytoplasm. deoxynucleotide 3'-phosphatase (EC 3.1.3.34), no gene assigned. added after the Biolog update (PR #149); rhea:37247;thymidine 3'-monophosphate_P Source
- 0.966042 prot_standard + H2O + thymidine 5'-monophosphate → phosphate + thymidine in the cytoplasm. nucleotide-specific phosphatase (thymidine 5'-monophosphate), no gene assigned. added after the Biolog update (PR #149); thymidine 5'-monophosphate_P Source
- 0.0286062 prot_Q12178 + H+ + H2O + 5-methylcytosine → ammonium + thymine in the cytoplasm. 5-methylcytosine deaminase (EC 3.5.4.1), encoded by FCY1 [YPR062W]. New rxns from databases curation (PR #304)
- 0.0148555 prot_P36010 [cytoplasm] + ATP [mitochondrion] + CDP [mitochondrion] → ADP [mitochondrion] + CTP [mitochondrion]. nucleoside diphosphate kinase (EC 2.7.4.6), encoded by YNK1 [YKL067W]. New rxns from databases curation (PR #304)
- 0.0148555 prot_P36010 [cytoplasm] + ATP [mitochondrion] + dADP [mitochondrion] → ADP [mitochondrion] + dATP [mitochondrion]. nucleoside diphosphate kinase (EC 2.7.4.6), encoded by YNK1 [YKL067W]. New rxns from databases curation (PR #304)
- 0.0148555 prot_P36010 [cytoplasm] + ATP [mitochondrion] + dCDP [mitochondrion] → ADP [mitochondrion] + dCTP [mitochondrion]. nucleoside diphosphate kinase (EC 2.7.4.6), encoded by YNK1 [YKL067W]. New rxns from databases curation (PR #304)
- 0.0148555 prot_P36010 [cytoplasm] + ATP [mitochondrion] + dGDP [mitochondrion] → ADP [mitochondrion] + dGTP [mitochondrion]. nucleoside diphosphate kinase (EC 2.7.4.6), encoded by YNK1 [YKL067W]. New rxns from databases curation (PR #304)
- 0.358542 prot_P36010 [cytoplasm] + ATP [mitochondrion] + dTDP [mitochondrion] → ADP [mitochondrion] + dTTP [mitochondrion]. nucleoside diphosphate kinase (EC 2.7.4.6), encoded by YNK1 [YKL067W]. New rxns from databases curation (PR #304)
- 0.0148555 prot_P36010 [cytoplasm] + ATP [mitochondrion] + GDP [mitochondrion] → ADP [mitochondrion] + GTP [mitochondrion]. nucleoside diphosphate kinase (EC 2.7.4.6), encoded by YNK1 [YKL067W]. New rxns from databases curation (PR #304)
- 0.0148555 prot_P36010 [cytoplasm] + ATP [mitochondrion] + IDP [mitochondrion] → ADP [mitochondrion] + ITP [mitochondrion]. nucleoside diphosphate kinase (EC 2.7.4.6), encoded by YNK1 [YKL067W]. New rxns from databases curation (PR #304)
- 2.14386 prot_P21524 + H+ + UDP + TRX1 → dUDP + H2O + TRX1 disulphide in the cytoplasm. ribonucleotide reductase (EC 1.17.4.1), encoded by RNR1 [YER070W].
- 0.862511 prot_P49723 + H+ + UDP + TRX1 → dUDP + H2O + TRX1 disulphide in the cytoplasm. ribonucleotide reductase (EC 1.17.4.1), encoded by RNR4 [YGR180C].
- 2.09981 prot_P21672 + H+ + UDP + TRX1 → dUDP + H2O + TRX1 disulphide in the cytoplasm. ribonucleotide reductase (EC 1.17.4.1), encoded by RNR3 [YIL066C].
- 0.993691 prot_P09938 + H+ + UDP + TRX1 → dUDP + H2O + TRX1 disulphide in the cytoplasm. ribonucleotide reductase (EC 1.17.4.1), encoded by RNR2 [YJL026W].
- 2.14386 prot_P21524 [cytoplasm] + H+ [nucleus] + UDP [nucleus] + TRX1 [nucleus] → dUDP [nucleus] + H2O [nucleus] + TRX1 disulphide [nucleus]. ribonucleotide reductase (EC 1.17.4.1), encoded by RNR1 [YER070W].
- 0.862511 prot_P49723 [cytoplasm] + H+ [nucleus] + UDP [nucleus] + TRX1 [nucleus] → dUDP [nucleus] + H2O [nucleus] + TRX1 disulphide [nucleus]. ribonucleotide reductase (EC 1.17.4.1), encoded by RNR4 [YGR180C].
- 2.09981 prot_P21672 [cytoplasm] + H+ [nucleus] + UDP [nucleus] + TRX1 [nucleus] → dUDP [nucleus] + H2O [nucleus] + TRX1 disulphide [nucleus]. ribonucleotide reductase (EC 1.17.4.1), encoded by RNR3 [YIL066C].
- 0.993691 prot_P09938 [cytoplasm] + H+ [nucleus] + UDP [nucleus] + TRX1 [nucleus] → dUDP [nucleus] + H2O [nucleus] + TRX1 disulphide [nucleus]. ribonucleotide reductase (EC 1.17.4.1), encoded by RNR2 [YJL026W].
- 0.0148555 prot_P36010 [cytoplasm] + ATP [mitochondrion] + dIDP [mitochondrion] → ADP [mitochondrion] + dITP [mitochondrion]. nucleoside diphosphate kinase (EC 2.7.4.6), encoded by YNK1 [YKL067W]. New rxns from databases curation (PR #304)
- 0.358542 prot_P36010 [cytoplasm] + ADP [mitochondrion] + dITP [mitochondrion] → ATP [mitochondrion] + dIDP [mitochondrion]. nucleoside diphosphate kinase (reversible) (EC 2.7.4.6), encoded by YNK1 [YKL067W]. New rxns from databases curation (PR #304)
- 0.0148555 prot_P36010 [cytoplasm] + ATP [mitochondrion] + dUDP [mitochondrion] → ADP [mitochondrion] + dUTP [mitochondrion]. nucleoside diphosphate kinase (EC 2.7.4.6), encoded by YNK1 [YKL067W]. New rxns from databases curation (PR #304)
- 0.358542 prot_P36010 [cytoplasm] + ADP [mitochondrion] + dUTP [mitochondrion] → ATP [mitochondrion] + dUDP [mitochondrion]. nucleoside diphosphate kinase (reversible) (EC 2.7.4.6), encoded by YNK1 [YKL067W]. New rxns from databases curation (PR #304)